One subsystem of AGORA2 Escherichia coli cloneA i1, a genome-scale metabolic model of Escherichia coli cloneA i1, version 2.01: 21 reactions and 28 genes.

1. Lysine biosynthesis AAA pathway 2/AcetylCoA to Lysine
   N2-Acetyl-L-aminoadipyl-delta-phosphate + NADPH => N2-Acetyl-L-aminoadipate semialdehyde + NADP+ + phosphate  (cytosol)
   Genes: I01_RS04765 or WP_000799948.1 or WP_001289178.1

2. N2-(D-1-carboxylethyl)-L-lysine:NADP+ oxidoreductase (L-lysine-forming)
   H2O + Lysopine + NADP+ <=> H+ + L-lysine + NADPH + Pyruvate  (cytosol)
   Genes: I01_RS19090 or WP_001331506.1

3. Lysine 2,3-aminomutase (EC 5.4.3.2)
   L-lysine <=> (3S)-3,6-Diaminohexanoate  (cytosol)
   Genes: I01_RS00995

4. lysine decarboxylase, EC 4.1.1.18
   H+ + L-lysine => 1,5-Diaminopentane + CO2  (cytosol)
   Genes: (WP_000978670.1 or WP_000671170.1 or I01_RS01075) or I01_RS01290 or I01_RS19925

5. Cadaverine aminotranferase
   1,5-Diaminopentane + 2-Oxoglutarate => L-glutamate + H2O + H+ + Piperideine  (cytosol)

6. 5-aminopentanoate:2-oxoglutarate aminotransferase, EC 2.6.1.48
   5-Aminopentanoate + 2-Oxoglutarate <=> L-glutamate + 5-Oxopentanoate  (cytosol)

7. succinyldiaminopimelate transaminase, EC 2.6.1.17
   2-Oxoglutarate + N-Succinyl-LL-2,6-diaminoheptanedioate <=> L-glutamate + N-Succinyl-2-L-amino-6-oxoheptanedioate  (cytosol)
   Genes: 993513.3.3553_8.peg

8. glutarate-semialdehyde:NAD+ oxidoreductase, EC 1.2.1.20
   H2O + NAD+ + 5-Oxopentanoate <=> Glutarate + 2 H+ + NADH  (cytosol)

9. glutaryl-CoA synthetase, EC 6.2.1.6
   ATP + CoA + Glutarate => ADP + glutaryl-CoA(5-) + phosphate  (cytosol)

10. Piperideine dehydrogenase, EC 1.5.1
   2 H2O + NAD+ + Piperideine => 5-Aminopentanoate + H+ + NADH  (cytosol)

11. Lysine racemase
   L-lysine <=> D-lysine  (cytosol)
   Genes: I01_RS02705 or I01_RS10110

12. D-2,6-Diaminohexanoic acid 5,6-aminomutase
   D-lysine <=> 2,5-Diaminohexanoate  (cytosol)
   Genes: WP_000045295.1

13. 4-hydroxy-tetrahydrodipicolinate synthase
   L-Aspartate 4-semialdehyde + Pyruvate <=> 4-hydroxy-tetrahydrodipicolinate + H2O + H+  (cytosol)
   Genes: 993513.3.2581.peg or 993513.3.4615.peg or 993513.3.656.peg or 993513.3.657.peg

14. 4-hydroxy-tetrahydrodipicolinate reductase
   4-hydroxy-tetrahydrodipicolinate + H+ + NADH <=> H2O + NAD+ + 2,3,4,5-Tetrahydrodipicolinate  (cytosol)
   Genes: 993513.3.29.peg

15. tetrahydrodipicolinate succinylase, EC 2.3.1.117
   H2O + Succinyl-CoA + 2,3,4,5-Tetrahydrodipicolinate => CoA + N-Succinyl-2-L-amino-6-oxoheptanedioate  (cytosol)
   Genes: 993513.3.175.peg

16. N-acetyl-L,L-diaminopimelate deacetylase, EC 3.5.1.47
   H2O + N6-Acetyl-LL-2,6-diaminoheptanedioate <=> LL-2,6-Diaminoheptanedioate + Acetate  (cytosol)
   Genes: 993513.3.4041_17.peg

17. diaminopimelate epimerase, EC 5.1.1.7
   LL-2,6-Diaminoheptanedioate <=> meso-2,6-Diaminoheptanedioate  (cytosol)
   Genes: I01_RS02990 or WP_001160654.1

18. diaminopimelate decarboxylase, EC 4.1.1.20
   meso-2,6-Diaminoheptanedioate + H+ => CO2 + L-lysine  (cytosol)
   Genes: 993513.3.2229_21.peg or 993513.3.4056_22.peg

19. HMR 6975, EC 2.1.1.43
   S-Adenosyl-L-methionine + Peptidyl-L-lysine => Protein N6-Methyl-L-Lysine + S-Adenosyl-L-homocysteine  (cytosol)
   Genes: I01_RS10625

20. S-Adenosyl-L-Methionine:Cytochrome-C-L-Lysine N6-Methyltransferase, EC 2.1.1.43
   Protein N6-Methyl-L-Lysine + S-Adenosyl-L-methionine => Protein N6,N6-dimethyl-L-lysine + S-Adenosyl-L-homocysteine  (cytosol)
   Genes: I01_RS10625

21. succinyl-diaminopimelate desuccinylase, EC 3.5.1.18
   H2O + N-Succinyl-LL-2,6-diaminoheptanedioate => LL-2,6-Diaminoheptanedioate + Succinate  (cytosol)
   Genes: 993513.3.2574.peg

Subsystem: Lysine metabolism